Cardiolipin Biosynthesis CL(20:5(5Z,8Z,11Z,14Z,17Z)/18:1(9Z)/18:2(9Z,12Z)/20:4(5Z,8Z,11Z,14Z)) (SMP0321473)

Organism: Mus musculus
Category: Metabolite Pathway / Metabolic

Description
Cardiolipin (CL) is an important component of the inner mitochondrial membrane where it constitutes about 20% of the total lipid composition. It is essential for the optimal function of numerous enzymes that are involved in mitochondrial energy metabolism (Wikipedia). Cardiolipin biosynthesis occurs mainly in the mitochondria, but there also exists an alternative synthesis route for CDP-diacylglycerol that takes place in the endoplasmic reticulum. This second route may supplement this pathway. All membrane-localized enzymes are coloured dark green in the image. First, dihydroxyacetone phosphate (or glycerone phosphate) from glycolysis is used by the cytosolic enzyme glycerol-3-phosphate dehydrogenase [NAD(+)] to synthesize sn-glycerol 3-phosphate. Second, the mitochondrial outer membrane enzyme glycerol-3-phosphate acyltransferase esterifies an acyl-group to the sn-1 position of sn-glycerol 3-phosphate to form 1-acyl-sn-glycerol 3-phosphate (lysophosphatidic acid or LPA). Third, the enzyme 1-acyl-sn-glycerol-3-phosphate acyltransferase converts LPA into phosphatidic acid (PA or 1,2-diacyl-sn-glycerol 3-phosphate) by esterifying an acyl-group to the sn-2 position of the glycerol backbone. PA is then transferred to the inner mitochondrial membrane to continue cardiolipin synthesis. Fourth, magnesium-dependent phosphatidate cytidylyltransferase catalyzes the conversion of PA into CDP-diacylglycerol. Fifth, CDP-diacylglycerol--glycerol-3-phosphate 3-phosphatidyltransferase synthesizes phosphatidylglycerophosphate (PGP). Sixth, phosphatidylglycerophosphatase and protein-tyrosine phosphatase dephosphorylates PGP to form phosphatidylglycerol (PG). Last, cardiolipin synthase catalyzes the synthesis of cardiolipin by transferring a phosphatidyl group from a second CDP-diacylglycerol to PG. It requires a divalent metal cation cofactor.

References
PMID 3027100, PMID 3755721, PMID 3015943, PMID 1721057, PMID 16682971, PMID 16141072